C5-Branched dibasic acid metabolism in Listeria monocytogenes serotype 4b (strain CLIP80459)
Subsystem of Path2Models BMID000000141847, a genome-scale metabolic model of Listeria monocytogenes serotype 4b (strain CLIP80459). It holds 5 reactions and 9 genes.
The model assigns no subsystems; reactions are grouped by the KEGG pathway of their KEGG reaction, so a group may be only a fragment of its pathway. Arrows are two-way because the pipeline did not curate directions.

1. R03898 (MNXR15483_i), EC 4.2.1.35
   H2O + citraconate(2-) <-> D-erythro-3-methylmalate(2-)  (intracellular)
   Genes: Lm4b_02001 or Lm4b_02002

2. (2R,3S)-3-methylmalate:NAD+ oxidoreductase (MNXR14719_i), EC 1.1.1.85, 1.1.1.n5
   NADH(2-) + CO(2) + 2-oxobutanoate <-> D-erythro-3-methylmalate(2-) + NAD(+)  (intracellular)
   Genes: Lm4b_02000

3. (R)-2-Methylmalate hydro-lyase (MNXR7636_i), EC 4.2.1.35
   H2O + citraconate(2-) <-> D-citramalate(2-)  (intracellular)
   Genes: Lm4b_02001 or Lm4b_02002

4. pyruvate:pyruvate acetaldehydetransferase (decarboxylating) (MNXR392_i), EC 2.2.1.6, 4.1.3.18
   H(+) + 2 pyruvate <-> CO(2) + 2-acetyllactate  (intracellular)
   Genes: Lm4b_01996 or Lm4b_01997 or Lm4b_02018 or MetaCyc_GJF9_2952_MONOMER or MetaCyc_GJF9_2953_MONOMER

5. 2-Acetolactate carboxy-lyase (MNXR391_i), EC 4.1.1.5
   H(+) + 2-acetyllactate <-> CO(2) + (R)-acetoin  (intracellular)
   Genes: Lm4b_02004

Genes: Lm4b_02001, Lm4b_02002, Lm4b_02000, Lm4b_01996, Lm4b_01997, Lm4b_02018, MetaCyc_GJF9_2952_MONOMER, MetaCyc_GJF9_2953_MONOMER, Lm4b_02004